One subsystem of BiGGr 469008_91, a genome-scale metabolic model of Escherichia coli BL21(DE3) (genome 469008.91): 7 reactions and 8 genes.
The model file names no subsystems; reactions are grouped by the subsystem or pathway that their identifiers have in BiGG, VMH, KEGG or MetaCyc, so a group may be only a fragment of its pathway.

1. Glycolaldehyde dehydrogenase, EC 1.2.1.21
   (Z)-1,2-ethenediol + H2O + NAD(1-) -> glycolate + 2 hydron + NADH(2-)  (cytosol)
   Genes: EBJEKACP_01406

2. methenyltetrahydrofolate cyclohydrolase, EC 1.5.1.15, 3.5.4.9
   H2O + (6R)-5,10-methenyltetrahydrofolate <-> (6R)-10-formyltetrahydrofolate(2-) + hydron  (cytosol)
   Genes: EBJEKACP_00489

3. formyltetrahydrofolate deformylase, EC 3.5.1.10
   (6R)-10-formyltetrahydrofolate(2-) + H2O -> formate + hydron + (6S)-5,6,7,8-tetrahydrofolate(2-)  (cytosol)
   Genes: EBJEKACP_01240

4. formate-tetrahydrofolate ligase, EC 6.3.4.3
   ATP(4-) + formate + (6S)-5,6,7,8-tetrahydrofolate(2-) -> (6R)-10-formyltetrahydrofolate(2-) + ADP(3-) + phosphate  (cytosol)

5. Glycine Cleavage System, EC 1.4.4.2, 1.8.1.4, 2.1.2.10
   glycine + NAD(1-) + (6S)-5,6,7,8-tetrahydrofolate(2-) -> CO2 + (6R)-5,10-methylenetetrahydrofolate(2-) + NADH(2-) + ammonium  (cytosol)
   Genes: EBJEKACP_02775 and EBJEKACP_02774 and EBJEKACP_00113 and EBJEKACP_02776

6. methylenetetrahydrofolate dehydrogenase (NADP), EC 1.5.1.5
   (6R)-5,10-methylenetetrahydrofolate(2-) + NADP(3-) <-> (6R)-5,10-methenyltetrahydrofolate + NADPH(4-)  (cytosol)
   Genes: EBJEKACP_00489

7. Aminomethyltransferase, EC 2.1.2.10
   H2O + (6R)-5,10-methenyltetrahydrofolate -> (6S)-5-formyltetrahydrofolate(2-) + hydron  (cytosol)
   Genes: EBJEKACP_02460

Genes: EBJEKACP_01240, EBJEKACP_02775, EBJEKACP_02774, EBJEKACP_00113, EBJEKACP_02776, EBJEKACP_00489, EBJEKACP_01406, EBJEKACP_02460

Subsystem: Folate Metabolism